A KEGG organism pathway
Organism: Bacillus anthracis SVA11 (Prokaryotes > Bacteria > Bacilli > Bacillus)
Genes are placed on KEGG's reference pathway by orthology. The organism may not use every step.

Reaction sequence 1
Step 1: D-Glyceraldehyde 3-phosphate + Pyruvate <=> 1-Deoxy-D-xylulose 5-phosphate. Pyruvate + D-Glyceraldehyde 3-phosphate <=> 1-Deoxy-D-xylulose 5-phosphate + CO2 (R05636, EC 2.2.1.7). Catalysed by 1-deoxy-D-xylulose-5-phosphate synthase: BAPAT_4220.
Step 2: 1-Deoxy-D-xylulose 5-phosphate => 2-C-Methyl-D-erythritol 4-phosphate. 2-C-Methyl-D-erythritol 4-phosphate + NADP+ <=> 1-Deoxy-D-xylulose 5-phosphate + NADPH + H+ (R05688, EC 1.1.1.267). Catalysed by 1-deoxy-D-xylulose-5-phosphate reductoisomerase: BAPAT_3261, BAPAT_3792.
Step 3: 2-C-Methyl-D-erythritol 4-phosphate => 4-(Cytidine 5'-diphospho)-2-C-methyl-D-erythritol. 2-C-Methyl-D-erythritol 4-phosphate + CTP <=> 4-(Cytidine 5'-diphospho)-2-C-methyl-D-erythritol + Diphosphate (R05633, EC 2.7.7.60). Catalysed by 2-C-methyl-D-erythritol 4-phosphate cytidylyltransferase: BAPAT_0083.
Step 4: 4-(Cytidine 5'-diphospho)-2-C-methyl-D-erythritol => 2-Phospho-4-(cytidine 5'-diphospho)-2-C-methyl-D-erythritol. 4-(Cytidine 5'-diphospho)-2-C-methyl-D-erythritol + ATP <=> 2-Phospho-4-(cytidine 5'-diphospho)-2-C-methyl-D-erythritol + ADP (R05634, EC 2.7.1.148). Catalysed by 4-diphosphocytidyl-2-C-methyl-D-erythritol kinase: BAPAT_0042.
Step 5: 2-Phospho-4-(cytidine 5'-diphospho)-2-C-methyl-D-erythritol => 2-C-Methyl-D-erythritol 2,4-cyclodiphosphate. 2-Phospho-4-(cytidine 5'-diphospho)-2-C-methyl-D-erythritol <=> 2-C-Methyl-D-erythritol 2,4-cyclodiphosphate + CMP (R05637, EC 4.6.1.12). Catalysed by 2-C-methyl-D-erythritol 2,4-cyclodiphosphate synthase: BAPAT_0084.
Step 6: 2-C-Methyl-D-erythritol 2,4-cyclodiphosphate => 1-Hydroxy-2-methyl-2-butenyl 4-diphosphate. 2-C-Methyl-D-erythritol 2,4-cyclodiphosphate + 2 Reduced ferredoxin <=> 1-Hydroxy-2-methyl-2-butenyl 4-diphosphate + H2O + 2 Oxidized ferredoxin (R08689, EC 1.17.7.1). Catalysed by (E)-4-hydroxy-3-methylbut-2-enyl-diphosphate synthase: BAPAT_4319. Alternatively: 1-Hydroxy-2-methyl-2-butenyl 4-diphosphate + H2O + Oxidized flavodoxin <=> 2-C-Methyl-D-erythritol 2,4-cyclodiphosphate + Reduced flavodoxin (R10859, EC 1.17.7.3). Catalysed by (E)-4-hydroxy-3-methylbut-2-enyl-diphosphate synthase: BAPAT_4319.
Step 7: 1-Hydroxy-2-methyl-2-butenyl 4-diphosphate => Isopentenyl diphosphate. 1-Hydroxy-2-methyl-2-butenyl 4-diphosphate + 2 Reduced ferredoxin + 2 H+ <=> Isopentenyl diphosphate + 2 Oxidized ferredoxin + H2O (R05884, EC 1.17.7.4). Catalysed by 4-hydroxy-3-methylbut-2-en-1-yl diphosphate reductase: BAPAT_4329.
Step 8: Isopentenyl diphosphate <=> Dimethylallyl diphosphate (R01123, EC 5.3.3.2). Catalysed by isopentenyl-diphosphate Delta-isomerase: BAPAT_1435.

Reaction sequence 2
Step 1: Dimethylallyl diphosphate + Isopentenyl diphosphate => Geranyl diphosphate. Dimethylallyl diphosphate + Isopentenyl diphosphate <=> Diphosphate + Geranyl diphosphate (R01658, EC 2.5.1.1). Catalysed by geranylgeranyl diphosphate synthase, type II: BAPAT_4221.
Step 2: Geranyl diphosphate + Isopentenyl diphosphate => trans,trans-Farnesyl diphosphate. Geranyl diphosphate + Isopentenyl diphosphate <=> Diphosphate + trans,trans-Farnesyl diphosphate (R02003, EC 2.5.1.10). Catalysed by geranylgeranyl diphosphate synthase, type II: BAPAT_4221.
Step 3: trans,trans-Farnesyl diphosphate + Isopentenyl diphosphate => Geranylgeranyl diphosphate. trans,trans-Farnesyl diphosphate + Isopentenyl diphosphate <=> Diphosphate + Geranylgeranyl diphosphate (R02061, EC 2.5.1.29). Catalysed by geranylgeranyl diphosphate synthase, type II: BAPAT_4221.

Further reactions
  Acetyl-CoA <=> Acetoacetyl-CoA. 2 Acetyl-CoA <=> CoA + Acetoacetyl-CoA (R00238, EC 2.3.1.9). Catalysed by acetyl-CoA C-acetyltransferase: BAPAT_3528, BAPAT_4066, BAPAT_5358.
  1-Hydroxy-2-methyl-2-butenyl 4-diphosphate => Dimethylallyl diphosphate. Dimethylallyl diphosphate + 2 Oxidized ferredoxin + H2O <=> 1-Hydroxy-2-methyl-2-butenyl 4-diphosphate + 2 Reduced ferredoxin + 2 H+ (R08210, EC 1.17.7.4). Catalysed by 4-hydroxy-3-methylbut-2-en-1-yl diphosphate reductase: BAPAT_4329.
  trans,trans-Farnesyl diphosphate => di-trans,poly-cis-Undecaprenyl diphosphate. trans,trans-Farnesyl diphosphate + 8 Isopentenyl diphosphate <=> di-trans,poly-cis-Undecaprenyl diphosphate + 8 Diphosphate (R06447, EC 2.5.1.31). Catalysed by undecaprenyl diphosphate synthase: BAPAT_3794.
  trans,trans-Farnesyl diphosphate => all-trans-Heptaprenyl diphosphate. trans,trans-Farnesyl diphosphate + 4 Isopentenyl diphosphate <=> all-trans-Heptaprenyl diphosphate + 4 Diphosphate (R09247, EC 2.5.1.30). Catalysed by heptaprenyl diphosphate synthase component 1: BAPAT_1448; heptaprenyl diphosphate synthase component 2: BAPAT_1450.

Compounds on the reference map, across all species
Pyruvate; Acetyl-CoA; D-Glyceraldehyde 3-phosphate; Isopentenyl diphosphate; Dimethylallyl diphosphate; Acetoacetyl-CoA; Geranyl diphosphate; Geranylgeranyl diphosphate; (S)-3-Hydroxy-3-methylglutaryl-CoA; (R)-Mevalonate; trans,trans-Farnesyl diphosphate; (R)-5-Phosphomevalonate; (2E,6E)-Farnesol; (R)-5-Diphosphomevalonate; all-trans-Hexaprenyl diphosphate; cis-1,4-Polyisoprene; 2-trans,6-trans-Farnesal; all-trans-Nonaprenyl diphosphate; all-trans-Octaprenyl diphosphate; all-trans-Heptaprenyl diphosphate; Protein C-terminal S-farnesyl-L-cysteine; di-trans,poly-cis-Undecaprenyl diphosphate; Protein C-terminal S-farnesyl-L-cysteine methyl ester; Phytyl diphosphate; ditrans,polycis-Polyprenyl diphosphate; Polyprenol; 2-C-Methyl-D-erythritol 4-phosphate; 4-(Cytidine 5'-diphospho)-2-C-methyl-D-erythritol; 2-Phospho-4-(cytidine 5'-diphospho)-2-C-methyl-D-erythritol; 1-Deoxy-D-xylulose 5-phosphate; 2-C-Methyl-D-erythritol 2,4-cyclodiphosphate; 1-Hydroxy-2-methyl-2-butenyl 4-diphosphate; Isoprene; 2-cis,6-trans-Farnesyl diphosphate; all-trans-Decaprenyl diphosphate; trans,octacis-Decaprenyl diphosphate; Farnesylcysteine; 2-cis,6-cis-Farnesyl diphosphate; tritrans,heptacis-Undecaprenyl diphosphate; trans,polycis-Polyprenyl diphosphate; S-Farnesyl protein; trans,trans-Farnesyl phosphate; Isopentenyl phosphate; (R)-Mevalonate 3-phosphate; (R)-Mevalonate 3,5-bisphosphate; trans-Anhydromevalonate 5-phosphate

Name of this pathway: Terpenoid backbone biosynthesis - Bacillus anthracis SVA11
KEGG pathway bans00900
Class: Metabolism > Metabolism of terpenoids and polyketides

Terpenoids, also known as isoprenoids, are a large class of natural products consisting of isoprene (C5) units. There are two biosynthetic pathways, the mevalonate pathway and the non-mevalonate pathway or the MEP/DOXP pathway, for the terpenoid building blocks: isopentenyl diphosphate (IPP) and dimethylallyl diphosphate (DMAPP). The action of prenyltransferases then generates higher-order building blocks: geranyl diphosphate (GPP), farsenyl diphosphate (FPP), and geranylgeranyl diphosphate (GGPP), which are the precursors of monoterpenoids (C10), sesquiterpenoids (C15), and diterpenoids (C20), respectively. Condensation of these building blocks gives rise to the precursors of sterols (C30) and carotenoids (C40). The MEP/DOXP pathway is absent in higher animals and fungi, but in green plants the MEP/DOXP and mevalonate pathways co-exist in separate cellular compartments. The MEP/DOXP pathway, operating in the plastids, is responsible for the formation of essential oil monoterpenes and linalyl acetate, some sesquiterpenes, diterpenes, and carotenoids and phytol. The mevalonate pathway, operating in the cytosol, gives rise to triterpenes, sterols, and most sesquiterpenes.

Modules complete in this genome
  C10-C20 isoprenoid biosynthesis, bacteria (M00364)
  C5 isoprenoid biosynthesis, non-mevalonate pathway (M00096)

Related pathways
  Glycolysis / Gluconeogenesis; Ubiquinone and other terpenoid-quinone biosynthesis; Cysteine and methionine metabolism
